One subsystem of SRR9205559.asm1 (Gibbons-Lab/2021_microbiome_course_data), a genome-scale metabolic model of an organism or community that the file does not name: 3 reactions and 4 genes.
The model file names no subsystems; reactions are grouped by the subsystem or pathway that their identifiers have in BiGG, VMH, KEGG or MetaCyc, so a group may be only a fragment of its pathway.

1. Acid phosphatase (FMN), EC 3.1.3.102, 3.1.3.2
   FMN C17H19N4O9P + H2O → Phosphate + Riboflavin C17H20N4O6  (cytosol)
   Genes: k141_30_8 or k141_4_303
   Rhea 35587, 35588; KEGG R00548; MetaNetX MNXR95393

2. GTP cyclohydrolase II
   GTP + 3 H2O → 2 5 Diamino 6 hydroxy 4 5 phosphoribosylamino pyrimidine + Formate + 2 H+ + Diphosphate  (cytosol)
   Genes: k141_89_7
   MetaNetX MNXR100454

3. Diaminohydroxyphosphoribosylaminopyrimidine deaminase
   2 5 Diamino 6 hydroxy 4 5 phosphoribosylamino pyrimidine + H2O + H+ → 5-Amino-6-(5'-phosphoribosylamino)uracil + Ammonium  (cytosol)
   Genes: k141_85_373
   MetaNetX MNXR97430

Subsystem: Riboflavin metabolism